# O-Antigen nucleotide sugar biosynthesis - Pseudomonas sp. MM213
KEGG pathway psmd00541
Organism: Pseudomonas sp. MM213 (Prokaryotes > Bacteria > other Gammaproteobacteria > Pseudomonas)
Projected from a reference pathway through KEGG orthologs, so not all of it need apply to this organism.
Only part of this genome's gene assignments is listed here.
Class: Metabolism > Glycan biosynthesis and metabolism

## CMP-KDO biosynthesis, ribulose-5P => CMP-KDO (module M00063, complete in this genome)
Step 1: D-Ribulose 5-phosphate <=> D-Arabinose 5-phosphate. Reaction R01530.
Step 2: D-Arabinose 5-phosphate => 3-Deoxy-D-manno-octulosonate 8-phosphate. 3-Deoxy-D-manno-octulosonate 8-phosphate + Orthophosphate <=> Phosphoenolpyruvate + D-Arabinose 5-phosphate + H2O (R03254, EC 2.5.1.55). Catalysed by 2-dehydro-3-deoxyphosphooctonate aldolase (KDO 8-P synthase): kdsA (K5R88_27130).
Step 3: 3-Deoxy-D-manno-octulosonate 8-phosphate => 3-Deoxy-D-manno-octulosonate. Reaction R03350.
Step 4: 3-Deoxy-D-manno-octulosonate => CMP-3-deoxy-D-manno-octulosonate. CTP + 3-Deoxy-D-manno-octulosonate <=> Diphosphate + CMP-3-deoxy-D-manno-octulosonate (R03351, EC 2.7.7.38). Catalysed by 3-deoxy-manno-octulosonate cytidylyltransferase (CMP-KDO synthetase): kdsB (K5R88_13155).

## ADP-LDmanHep biosynthesis, sedoheptulose-7P => ADP-LDmanHep (module M00064, partly present)
Step 1: Sedoheptulose 7-phosphate => D-glycero-beta-D-manno-Heptose 7-phosphate. Reaction R05645.
Step 2: D-glycero-beta-D-manno-Heptose 7-phosphate => D-glycero-beta-D-manno-Heptose 1,7-bisphosphate. ATP + D-glycero-beta-D-manno-Heptose 7-phosphate <=> ADP + D-glycero-beta-D-manno-Heptose 1,7-bisphosphate (R05646, EC 2.7.1.167). Catalysed by D-beta-D-heptose 7-phosphate kinase / D-beta-D-heptose 1-phosphate adenosyltransferase: hldE (K5R88_23585).
Step 3: D-glycero-beta-D-manno-Heptose 1,7-bisphosphate => D-glycero-beta-D-manno-Heptose 1-phosphate. D-glycero-beta-D-manno-Heptose 1,7-bisphosphate + H2O <=> D-glycero-beta-D-manno-Heptose 1-phosphate + Orthophosphate (R05647, EC 3.1.3.82). Catalysed by D-glycero-D-manno-heptose 1,7-bisphosphate phosphatase: gmhB (K5R88_21050).
Step 4: D-glycero-beta-D-manno-Heptose 1-phosphate => ADP-D-glycero-beta-D-manno-heptose. ATP + D-glycero-beta-D-manno-Heptose 1-phosphate <=> Diphosphate + ADP-D-glycero-beta-D-manno-heptose (R05644, EC 2.7.7.70). Catalysed by D-beta-D-heptose 7-phosphate kinase / D-beta-D-heptose 1-phosphate adenosyltransferase: hldE.
Step 5: ADP-D-glycero-beta-D-manno-heptose => ADP-L-glycero-beta-D-manno-heptose. Reaction R05176.

## Further reactions
UDP-L-Ara4O => UDP-L-Ara4N. UDP-L-Ara4O + L-Glutamate <=> UDP-L-Ara4N + 2-Oxoglutarate (R07659, EC 2.6.1.87). Catalysed by UDP-4-amino-4-deoxy-L-arabinose-oxoglutarate aminotransferase: arnB (K5R88_05265).
UDP-L-Ara4FN => Undecaprenyl phosphate alpha-L-Ara4FN. UDP-L-Ara4FN + di-trans,poly-cis-Undecaprenyl phosphate <=> Undecaprenyl phosphate alpha-L-Ara4FN + UDP (R07661, EC 2.4.2.53). Catalysed by undecaprenyl-phosphate 4-deoxy-4-formamido-L-arabinose transferase: arnC (K5R88_05260).
dTDP-glucose => dTDP-4-oxo-6-deoxy-D-glucose. dTDP-glucose <=> dTDP-4-oxo-6-deoxy-D-glucose + H2O (R06513, EC 4.2.1.46). Catalysed by dTDP-glucose 4,6-dehydratase: rfbB (K5R88_22445).
D-glycero-alpha-D-manno-Heptose 1,7-bisphosphate => D-glycero-alpha-D-manno-Heptose 1-phosphate. D-glycero-alpha-D-manno-Heptose 1,7-bisphosphate + H2O <=> D-glycero-alpha-D-manno-Heptose 1-phosphate + Orthophosphate (R09771, EC 3.1.3.83). Catalysed by D-glycero-D-manno-heptose 1,7-bisphosphate phosphatase: gmhB.
D-Mannose 1-phosphate <=> GDP-mannose. GTP + D-Mannose 1-phosphate <=> Diphosphate + GDP-mannose (R00885, EC 2.7.7.13). Catalysed by mannose-1-phosphate guanylyltransferase / mannose-6-phosphate isomerase: K5R88_25840.
D-Glucose 1-phosphate <=> UDP-glucose. UTP + D-Glucose 1-phosphate <=> Diphosphate + UDP-glucose (R00289, EC 2.7.7.9). Catalysed by UTP--glucose-1-phosphate uridylyltransferase: galU (K5R88_06400).
N-Acetyl-alpha-D-glucosamine 1-phosphate => UDP-N-acetyl-alpha-D-glucosamine. UTP + N-Acetyl-alpha-D-glucosamine 1-phosphate <=> Diphosphate + UDP-N-acetyl-alpha-D-glucosamine (R00416, EC 2.7.7.23). Catalysed by bifunctional UDP-N-acetylglucosamine pyrophosphorylase / glucosamine-1-phosphate N-acetyltransferase: glmU (K5R88_20930).

## Modules complete in this genome
CMP-KDO biosynthesis, ribulose-5P => CMP-KDO (M00063)
Und-P-alpha-L-Ara4N biosynthesis, UDP-Glc => UDP-L-Ara4FN => Und-P-alpha-L-Ara4N (M00761)
